diethylphosphate degradation in an organism or community that the file does not name
Subsystem of GCA_000828055.2 (dienerlab/2026_strain_course), a genome-scale metabolic model of an organism or community that the file does not name. It holds 5 reactions and 11 genes.

reaction | equation | compartment | EC | gene rule | PMID
rxn00743_c0: Glycerone phosphate phosphohydrolase (alkaline optimum) | H2O + Glycerone-phosphate → Phosphate + Glycerone | cytosol | 3.1.3.2, 3.1.3.1 | CP010523_2_1615 or CP010523_2_244 or CP010523_2_3072 or CP010523_2_3074 or CP010523_2_3349 or CP010523_2_3739 or CP010523_2_4054 or CP010523_2_452 or CP010523_2_4798 or CP010523_2_535 or CP010523_2_990 | -
rxn01539_c0: thiamin monophosphate phosphohydrolase | H2O + Thiamine phosphate → Phosphate + Thiamin | cytosol | 3.1.3.2, 3.1.3.1 | CP010523_2_1615 or CP010523_2_244 or CP010523_2_3072 or CP010523_2_3074 or CP010523_2_3349 or CP010523_2_3739 or CP010523_2_4054 or CP010523_2_452 or CP010523_2_4798 or CP010523_2_535 or CP010523_2_990 | -
rxn02166_c0: 4-Nitrophenyl phosphate phosphohydrolase | H2O + 4-Nitrophenyl phosphate → Phosphate + PNP | cytosol | 3.1.3.2, 3.1.3.1 | CP010523_2_1615 or CP010523_2_244 or CP010523_2_3072 or CP010523_2_3074 or CP010523_2_3349 or CP010523_2_3739 or CP010523_2_4054 or CP010523_2_452 or CP010523_2_4798 or CP010523_2_535 or CP010523_2_990 | -
rxn03167_c0: 2-Amino-4-hydroxy-6-(erythro-1,2,3-trihydroxypropyl) dihydropteridine triphosphate phosphohydrolase (alkaline optimum) | 3 H2O + 7,8-Dihydroneopterin 3'-triphosphate → 3 Phosphate + 2 H+ + Dihydroneopterin | cytosol | 3.1.3.2, 3.1.3.1 | CP010523_2_1615 or CP010523_2_244 or CP010523_2_3072 or CP010523_2_3074 or CP010523_2_3349 or CP010523_2_3739 or CP010523_2_4054 or CP010523_2_452 or CP010523_2_4798 or CP010523_2_535 or CP010523_2_990 | -
rxn25123_c0: alkaline phosphatase | H2O + ethylphosphate → Phosphate + Ethanol | cytosol | 3.1.3.2, 3.1.3.1 | CP010523_2_1615 or CP010523_2_244 or CP010523_2_3072 or CP010523_2_3074 or CP010523_2_3349 or CP010523_2_3739 or CP010523_2_4054 or CP010523_2_452 or CP010523_2_4798 or CP010523_2_535 or CP010523_2_990 | -